Pyrimidine metabolism in Sinorhizobium meliloti 2011
Subsystem of Path2Models BMID000000142806, a genome-scale metabolic model of Sinorhizobium meliloti 2011. It holds 53 reactions and 45 genes.
The model assigns no subsystems; reactions are grouped by the KEGG pathway of their KEGG reaction, so a group may be only a fragment of its pathway. Arrows are two-way because the pipeline did not curate directions.

1. ATP:UMP phosphotransferase (MNXR56029_i), EC 2.7.4.14, 2.7.4.22, 2.7.4.25, 2.7.4.4
   UDP + ADP ⇌ ATP + UMP(2-)  (intracellular)
   Genes: SM2011_c02099 or SM2011_c00334

2. UMP:diphosphate phospho-alpha-D-ribosyltransferase (MNXR56037_i), EC 2.4.2.9
   uracil + 5-phosphoribosyl diphosphate ⇌ diphosphate(3-) + UMP(2-)  (intracellular)
   Genes: SM2011_c04121

3. Orotidine-5'-phosphate:diphosphate phospho-alpha-D-ribosyl-transferase (MNXR55810_i), EC 2.4.2.10
   orotate + 5-phosphoribosyl diphosphate ⇌ diphosphate(3-) + orotidine 5'-phosphate(3-)  (intracellular)
   Genes: SM2011_c02165

4. orotidine-5'-phosphate carboxy-lyase (UMP-forming) (MNXR3967_i), EC 4.1.1.23
   H(+) + orotidine 5'-phosphate(3-) ⇌ CO(2) + UMP(2-)  (intracellular)
   Genes: SM2011_c00412

5. Uridine 5'-monophosphate phosphohydrolase (MNXR3875_i), EC 3.1.3.1, 3.1.3.2, 3.1.3.25, 3.1.3.31, 3.1.3.5, 3.1.4.16
   H2O + UMP(2-) ⇌ uridine + phosphate  (intracellular)
   Genes: SM2011_c02063 or SM2011_c04018

6. Cytidine aminohydrolase (MNXR1374_i), EC 3.5.4.5
   H(+) + H2O + cytidine ⇌ NH4(+) + uridine  (intracellular)
   Genes: SM2011_c04124

7. CTP aminohydrolase (MNXR1476_i), EC 3.5.4.13
   H(+) + H2O + CTP(3-) ⇌ UTP (3-) + NH4(+)  (intracellular)
   Genes: SM2011_c02218

8. UTP:ammonia ligase (ADP-forming) (MNXR1317_i), EC 6.3.4.2
   2 H(+) + CTP(3-) + ADP + phosphate ⇌ UTP (3-) + NH4(+) + ATP  (intracellular)
   Genes: SM2011_c01025

9. dCTP aminohydrolase (MNXR1475_i), EC 3.5.4.13, 3.5.4.14
   H(+) + H2O + dCTP(3-) ⇌ NH4(+) + dUTP(3-)  (intracellular)
   Genes: SM2011_c02218

10. dUTP nucleotidohydrolase (MNXR1816_i), EC 3.6.1.19, 3.6.1.23
   H2O + dUTP(3-) ⇌ H(+) + diphosphate(3-) + dUMP  (intracellular)
   Genes: SM2011_c00461 or SM2011_c01146

11. ATP:dUMP phosphotransferase (MNXR56041_i), EC 2.7.4.14, 2.7.4.22, 2.7.4.25, 2.7.4.4, 2.7.4.9, 2.7.4.-
   dUDP + ADP ⇌ dUMP + ATP  (intracellular)
   Genes: SM2011_c01189

12. ATP:deoxyuridine 5'-phosphotransferase (MNXR1812_i), EC 2.7.1.21, 2.7.1.76
   H(+) + dUMP + ADP ⇌ ATP + 2'-deoxyuridine  (intracellular)
   Genes: SM2011_c02736

13. Deoxycytidine aminohydrolase (MNXR1478_i), EC 3.5.4.14, 3.5.4.5
   H(+) + H2O + 2'-deoxycytidine ⇌ NH4(+) + 2'-deoxyuridine  (intracellular)
   Genes: SM2011_c04124

14. deoxyuridine:orthophosphate 2-deoxy-D-ribosyltransferase (MNXR1813_i), EC 2.4.2.1, 2.4.2.2, 2.4.2.23, 2.4.2.4
   2'-deoxyuridine + phosphate ⇌ uracil + 2-deoxy-alpha-D-ribose 1-phosphate(2-)  (intracellular)
   Genes: SM2011_c04123 or SM2011_c04122

15. thymidine:phosphate deoxy-alpha-D-ribosyltransferase (MNXR5093_i), EC 2.4.2.2, 2.4.2.4
   thymidine + phosphate ⇌ thymine + 2-deoxy-alpha-D-ribose 1-phosphate(2-)  (intracellular)
   Genes: SM2011_c04122

16. uracil hydro-lyase (adding D-ribose 5-phosphate;pseudouridine-5'-phosphate-forming) (MNXR56054_i), EC 3.2.-.-, 4.2.1.70
   H2O + pseudouridine 5'-phosphate(2-) ⇌ uracil + D-ribose 5-phosphate  (intracellular)
   Genes: SM2011_c00472

17. 5,10-Methylenetetrahydrofolate:dUMP C-methyltransferase (MNXR5095_i), EC 2.1.1.45
   (6R)-5,10-methylenetetrahydrofolate + dUMP ⇌ dTMP + dihydrofolate(2-)  (intracellular)
   Genes: SM2011_c01444

18. ATP:dTMP phosphotransferase (MNXR55303_i), EC 2.7.4.12, 2.7.4.9
   dTDP + ADP ⇌ dTMP + ATP  (intracellular)
   Genes: SM2011_c01189

19. Thymidylate 5'-phosphohydrolase (MNXR3878_i), EC 3.1.3.35, 3.1.3.5
   H2O + dTMP ⇌ thymidine + phosphate  (intracellular)
   Genes: SM2011_c02063 or SM2011_c04018

20. ATP:thymidine 5'-phosphotransferase (MNXR5091_i), EC 2.7.1.21
   H(+) + dTMP + ADP ⇌ ATP + thymidine  (intracellular)
   Genes: SM2011_c02736

21. UTP:RNA uridylyltransferase (MNXR59158_i), EC 2.7.7.48, 2.7.7.52, 2.7.7.6
   diphosphate(3-) + A 3'-phosphopolynucleotide ⇌ UTP (3-) + A 3'-phosphopolynucleotide  (intracellular)
   Genes: SM2011_c01285 or SM2011_c01316 or SM2011_c01317 or SM2011_c02408

22. polyribonucleotide:phosphate uridylyltransferase (MNXR59153_i), EC 2.7.7.8
   UDP + A 3'-phosphopolynucleotide ⇌ A 3'-phosphopolynucleotide + phosphate  (intracellular)
   Genes: SM2011_c00324

23. CTP:RNA cytidylyltransferase (DNA-directed) (MNXR59157_i), EC 2.7.7.48, 2.7.7.6
   A 3'-phosphopolynucleotide + CTP(3-) ⇌ diphosphate(3-) + A 3'-phosphopolynucleotide  (intracellular)
   Genes: SM2011_c01285 or SM2011_c01316 or SM2011_c01317 or SM2011_c02408

24. polyribonucleotide:phosphate cytidylyltransferase (MNXR59155_i), EC 2.7.7.8
   CDP + A 3'-phosphopolynucleotide ⇌ A 3'-phosphopolynucleotide + phosphate  (intracellular)
   Genes: SM2011_c00324

25. Deoxycytidine triphosphate:DNA deoxynucleotidyltransferase (DNA-directed) (MNXR14584_i), EC 2.7.7.7
   diphosphate(3-) + DNA ⇌ dCTP(3-) + DNA  (intracellular)
   Genes: SM2011_a0255 or SM2011_c00415 or SM2011_c00586 or SM2011_c01190 or SM2011_c01375 or SM2011_c02789 or SM2011_c02802 or SM2011_c02850 or SM2011_c02905

26. ATP:dCDP phosphotransferase (MNXR55764_i), EC 2.7.4.6
   H(+) + ATP + dCDP ⇌ dCTP(3-) + ADP  (intracellular)
   Genes: SM2011_c00595

27. deoxythymidine triphosphate:DNA deoxynucleotidyltransferase (DNA-directed) (MNXR14585_i), EC 2.7.7.7
   diphosphate(3-) + DNA ⇌ dTTP(3-) + DNA  (intracellular)
   Genes: SM2011_a0255 or SM2011_c00415 or SM2011_c00586 or SM2011_c01190 or SM2011_c01375 or SM2011_c02789 or SM2011_c02802 or SM2011_c02850 or SM2011_c02905

28. ATP:dTDP phosphotransferase (MNXR55761_i), EC 2.7.4.6
   H(+) + dTDP + ATP ⇌ dTTP(3-) + ADP  (intracellular)
   Genes: SM2011_c00595

29. Uridine triphosphate pyrophosphohydrolase (MNXR3903_i), EC 3.1.3.31, 3.1.4.1, 3.6.1.19, 3.6.1.23, 3.6.1.8, 3.6.1.9
   H(+) + diphosphate(3-) + UMP(2-) ⇌ UTP (3-) + H2O  (intracellular)
   Genes: SM2011_c01051 or SM2011_c01146

30. ATP:UDP phosphotransferase (MNXR55759_i), EC 2.7.4.6
   H(+) + UDP + ATP ⇌ UTP (3-) + ADP  (intracellular)
   Genes: SM2011_c00595

31. UTP:L-glutamine amido-ligase (ADP-forming) (MNXR32700_i), EC 6.3.4.2
   2 H(+) + CTP(3-) + ADP + L-glutamate + phosphate ⇌ UTP (3-) + H2O + ATP + L-glutamine zwitterion  (intracellular)
   Genes: SM2011_c01025

32. hydrogen-carbonate:L-glutamine amido-ligase (ADP-forming, carbamate-phosphorylating) (MNXR33037_i), EC 6.3.5.5
   H2O + 2 ATP + L-glutamine zwitterion + bicarbonate ⇌ 2 H(+) + carbamoyl phosphate(2-) + 2 ADP + L-glutamate + phosphate  (intracellular)
   Genes: SM2011_b21227 or SM2011_c01215 or SM2011_c01569

33. carbamoyl-phosphate:L-aspartate carbamoyltransferase (MNXR856_i), EC 2.1.3.2
   H(+) + N-carbamoyl-L-aspartate(2-) + phosphate ⇌ carbamoyl phosphate(2-) + L-aspartate(1-)  (intracellular)
   Genes: SM2011_c01360

34. CTP diphosphohydrolase (diphosphate-forming) (MNXR3899_i), EC 3.6.1.-, 3.6.1.19, 3.6.1.8
   H2O + CTP(3-) ⇌ H(+) + diphosphate(3-) + CMP  (intracellular)
   Genes: SM2011_c01051

35. ATP:dUDP phosphotransferase (MNXR55763_i), EC 2.7.4.6
   H(+) + ATP + dUDP ⇌ dUTP(3-) + ADP  (intracellular)
   Genes: SM2011_c00595

36. UDP-glucose glucophosphohydrolase (MNXR39729_i), EC 3.6.1.45, 3.6.1.8, 3.6.1.9
   H2O + UDP-D-glucose(2-) ⇌ 2 H(+) + UMP(2-) + alpha-D-glucose 1-phosphate(2-)  (intracellular)
   Genes: SM2011_c01051

37. (S)-dihydroorotate:fumarate oxidoreductase (MNXR9364_i), EC 1.3.98.1
   orotate + succinate(2-) ⇌ (S)-dihydroorotate + fumarate(2-)  (intracellular)
   Genes: SM2011_c02245

38. (S)-dihydroorotate amidohydrolase (MNXR1576_i), EC 3.5.2.3
   H2O + (S)-dihydroorotate ⇌ H(+) + N-carbamoyl-L-aspartate(2-)  (intracellular)
   Genes: SM2011_c01361 or SM2011_c02166

39. (S)-dihydroorotate:quinone oxidoreductase (MNXR59294_i), EC 1.3.5.2
   orotate + a quinol ⇌ a quinone + (S)-dihydroorotate  (intracellular)
   Genes: SM2011_c02245

40. (S)-dihydroorotate:NAD+ oxidoreductase (MNXR5700_i), EC 1.3.1.14, 1.3.3.2, 1.3.99.11
   H(+) + NADH(2-) + orotate ⇌ (S)-dihydroorotate + NAD(+)  (intracellular)
   Genes: SM2011_c02245

41. 5,6-Dihydrouracil amidohydrolase (MNXR1580_i), EC 3.5.2.2
   H2O + 5,6-dihydrouracil ⇌ H(+) + N-carbamoyl-beta-alaninate  (intracellular)
   Genes: SM2011_c01821

42. ATP:CDP phosphotransferase (MNXR55760_i), EC 2.7.4.3, 2.7.4.6
   H(+) + CDP + ATP ⇌ CTP(3-) + ADP  (intracellular)
   Genes: SM2011_c00595

43. ATP:CMP phosphotransferase (MNXR55182_i), EC 2.7.4.14, 2.7.4.25, 2.7.4.3
   CDP + ADP ⇌ ATP + CMP  (intracellular)
   Genes: SM2011_c00334

44. Cytidine-5'-monophosphate phosphohydrolase (MNXR3877_i), EC 3.1.3.1, 3.1.3.2, 3.1.3.5
   H2O + CMP ⇌ cytidine + phosphate  (intracellular)
   Genes: SM2011_c02063 or SM2011_c04018

45. 5,6-Dihydrothymine amidohydrolase (MNXR55230_i), EC 3.5.2.2
   H2O + 5,6-dihydrothymine ⇌ H(+) + 3-ureido-isobutyrate  (intracellular)
   Genes: SM2011_c01821

46. 2',3'-Cyclic UMP 3'-nucleotidohydrolase (MNXR34_i), EC 3.1.4.16
   H2O + 2',3'-cyclic UMP ⇌ H(+) + 3'-UMP  (intracellular)
   Genes: SM2011_c04449

47. 2',3'-Cyclic CMP 3'-nucleotidohydrolase (MNXR35_i), EC 3.1.4.16
   H2O + 2',3'-cyclic CMP ⇌ H(+) + 3'-CMP  (intracellular)
   Genes: SM2011_c04449

48. 2'-Deoxyuridine 5'-diphosphate:oxidized-thioredoxin 2'-oxidoreductase (MNXR55892_i), EC 1.17.4.1
   thioredoxin + UDP ⇌ thioredoxin disulfide + H2O + dUDP  (intracellular)
   Genes: SM2011_c01237

49. NADPH:oxidized-thioredoxin oxidoreductase (MNXR5117_i), EC 1.6.4.5, 1.8.1.9
   H(+) + thioredoxin disulfide + NADPH ⇌ thioredoxin + NADP(+)  (intracellular)
   Genes: SM2011_c01224

50. 2'-Deoxycytidine diphosphate:oxidized-thioredoxin 2'-oxidoreductase (MNXR55890_i), EC 1.17.4.1
   thioredoxin + CDP ⇌ thioredoxin disulfide + H2O + dCDP  (intracellular)
   Genes: SM2011_c01237

51. ATP:dCMP phosphotransferase (MNXR55188_i), EC 2.7.4.14, 2.7.4.25, 2.7.4.-
   dCDP + ADP ⇌ dCMP(2-) + ATP  (intracellular)
   Genes: SM2011_c00334

52. 2'-Deoxycytidine 5'-monophosphate phosphohydrolase (MNXR3876_i), EC 3.1.3.-, 3.1.3.5
   H2O + dCMP(2-) ⇌ 2'-deoxycytidine + phosphate  (intracellular)
   Genes: SM2011_c02063 or SM2011_c04018

53. dCDP nucleotidohydrolase (MNXR55753_i), EC 3.6.1.12, 3.6.1.15, 3.6.1.19, 3.6.1.6, 3.6.1.9
   H2O + dCDP ⇌ H(+) + dCMP(2-) + phosphate  (intracellular)
   Genes: SM2011_c00334